Path2Models BMID000000140225: Propanoate metabolism
Organism: Xanthomonas axonopodis pv. citrumelo F1
17 reactions and 15 genes.
The model assigns no subsystems; reactions are grouped by the KEGG pathway of their KEGG reaction, so a group may be only a fragment of its pathway. Arrows are two-way because the pipeline did not curate directions.

- CoA + acetoacetyl-CoA(4-) <-> 2 acetyl-CoA(4-) in the intracellular. Acetyl-CoA:acetyl-CoA C-acetyltransferase (EC 2.3.1.16, 2.3.1.9), encoded by XACM_0198 or XACM_1332. KEGG R00238.
- CoA + 3-oxopropanoate + NAD(+) <-> NADH(2-) + CO(2) + acetyl-CoA(4-) in the intracellular. 3-Oxopropanoate:NAD+ oxidoreductase (decarboxylating, CoA-acetylating) (EC 1.2.1.-, 1.2.1.18, 1.2.1.27), encoded by XACM_1295. KEGG R00705.
- CO(2) + acetyl-CoA(4-) + NADPH <-> CoA + 3-oxopropanoate + NADP(+) in the intracellular. 3-Oxopropanoate:NADP+ oxidoreductase (decarboxylating, CoA-acetylating) (EC 1.2.1.-, 1.2.1.18), encoded by XACM_1295. KEGG R00706.
- 3-oxopropanoate + L-alanine zwitterion <-> beta-alanine zwitterion + pyruvate in the intracellular. L-Alanine:3-oxopropanoate aminotransferase (EC 2.6.1.18), encoded by XACM_2468. KEGG R00907.
- 3-oxopropanoate + L-glutamate <-> beta-alanine zwitterion + 2-oxoglutarate in the intracellular. beta-alanine:2-oxoglutarate aminotransferase (EC 2.6.1.19, 2.6.1.55), encoded by XACM_2468. KEGG R00908.
- pyruvate + succinate(2-) <-> (2S,3R)-3-hydroxybutane-1,2,3-tricarboxylate in the intracellular. (2S,3R)-3-hydroxybutane-1,2,3-tricarboxylate pyruvate-lyase (succinate-forming) (EC 4.1.3.30), encoded by XACM_1103. KEGG R00409.
- (2S,3R)-3-hydroxybutane-1,2,3-tricarboxylate <-> (Z)-but-2-ene-1,2,3-tricarboxylate + H2O in the intracellular. (2S,3R)-3-Hydroxybutane-1,2,3-tricarboxylate hydro-lyase (EC 4.2.1.99), encoded by XACM_1907. KEGG R04425.
- H(+) + malonyl-CoA(5-) + NADPH <-> CoA + 3-oxopropanoate + NADP(+) in the intracellular. 3-oxopropanoate:NADP+ oxidoreductase (CoA-malonylating) (EC 1.2.1.-, 1.2.1.18, 1.2.1.75), encoded by XACM_1295. KEGG R00740.
- H(+) + malonyl-CoA(5-) + ADP + phosphate <-> acetyl-CoA(4-) + ATP + bicarbonate in the intracellular. Acetyl-CoA:carbon-dioxide ligase (ADP-forming) (EC 6.4.1.2), encoded by XACM_0523 or XACM_0525 or XACM_1393 or XACM_2655. KEGG R00742.
- CoA + NAD(+) + (S)-methylmalonate semialdehyde <-> NADH(2-) + CO(2) + propionyl-CoA(4-) in the intracellular. (S)-Methylmalonate semialdehyde:NAD+ oxidoreductase (CoA-propanoylating) (EC 1.2.1.27), encoded by XACM_1295. KEGG R00935.
- H(+) + NADH(2-) + (R)-methylmalonyl-CoA(5-) <-> CoA + NAD(+) + (S)-methylmalonate semialdehyde in the intracellular. 3-Oxopropanoate:NAD+ oxidoreductase (decarboxylating, CoA-acetylating) (EC 1.2.1.18), encoded by XACM_1295. KEGG R03381.
- H(+) + AMP + propionyl-CoA(4-) <-> CoA + propanoyl-AMP(1-) in the intracellular. Propionyladenylate:CoA propionyltransferase (EC 6.2.1.1, 6.2.1.17), encoded by XACM_4049. KEGG R00926.
- H(+) + ATP + propionate <-> diphosphate(3-) + propanoyl-AMP(1-) in the intracellular. ATP:propanoate adenylyltransferase (EC 2.8.3.1, 6.2.1.1, 6.2.1.17), encoded by XACM_4049. KEGG R01354.
- H2O + oxaloacetate + propionyl-CoA(4-) <-> H(+) + (2R,3S)-2-methylcitrate + CoA in the intracellular. propanoyl-CoA:oxaloacetate C-propanoyltransferase (thioester-hydrolysing, 1-carboxyethyl-forming) (EC 2.3.3.5, 4.1.3.31), encoded by XACM_1104. KEGG R00931.
- H2O + acryloyl-CoA(4-) <-> 3-hydroxypropanoyl-CoA(4-) in the intracellular. 3-Hydroxypropionyl-CoA hydro-lyase (EC 4.2.1.116, 4.2.1.17), encoded by XACM_1301. KEGG R03045.
- ADP + phosphate + succinyl-CoA(5-) <-> CoA + succinate(2-) + ATP in the intracellular. Succinate:CoA ligase (ADP-forming) (EC 6.2.1.4, 6.2.1.5), encoded by XACM_3133 or XACM_3134. KEGG R00405.
- H(+) + CoA + succinate(2-) + GTP <-> GDP(2-) + phosphate + succinyl-CoA(5-) in the intracellular. Succinate:CoA ligase (GDP-forming) (EC 6.2.1.4), encoded by XACM_3133 or XACM_3134. KEGG R00432.

Genes: XACM_3133, XACM_3134, XACM_0198, XACM_1332, XACM_1295, XACM_1301, XACM_2468, XACM_0523, XACM_0525, XACM_1393, XACM_2655, XACM_1907, XACM_4049, XACM_1103, XACM_1104